One subsystem of . (ModelSEED/MicrobiomeNotebooks), a genome-scale metabolic model of Veillonella dispar ATCC 17748: 13 reactions and 10 genes.
The model file names no subsystems; reactions are grouped by the subsystem or pathway that their identifiers have in BiGG, VMH, KEGG or MetaCyc, so a group may be only a fragment of its pathway.

1. (R)-2,3-Dihydroxy-3-methylpentanoate:NADP+ oxidoreductase (isomerizing), EC 1.1.1.86
   NADP + 2,3-Dihydroxy-3-methylvalerate ⇌ NADPH + H+ + (R)-3-Hydroxy-3-methyl-2-oxopentanoate  (cytosol)
   Genes: NBPJEL_07635 or NBPJEL_07635 or NBPJEL_07635

2. (S)-2-Aceto-2-hydroxybutanoate:NADP+ oxidoreductase (isomerizing), EC 1.1.1.86, 5.4.99.3
   2-Aceto-2-hydroxybutanoate ⇌ (R)-3-Hydroxy-3-methyl-2-oxopentanoate  (cytosol)
   Genes: NBPJEL_07635 or NBPJEL_07635 or NBPJEL_07635

3. 3-Isopropylmalate hydro-lyase, EC 4.2.1.33
   3-Isopropylmalate ⇌ H2O + 2-Isopropylmaleate  (cytosol)
   Genes: NBPJEL_00425 and NBPJEL_00420

4. 2-Isopropylmalate hydro-lyase, EC 4.2.1.33
   2-Isopropylmalate ⇌ H2O + 2-Isopropylmaleate  (cytosol)
   Genes: NBPJEL_00425 or NBPJEL_00420

5. 3-Isopropylmalate:NAD+ oxidoreductase, EC 1.1.1.85
   NAD + 3-Isopropylmalate ⇌ NADH + H+ + 2-isopropyl-3-oxosuccinate  (cytosol)
   Genes: NBPJEL_00430

6. 2-Oxo-4-methyl-3-carboxypentanoate decarboxylation
   H+ + 2-isopropyl-3-oxosuccinate → CO2 + 4MOP  (cytosol)

7. (R)-2,3-Dihydroxy-3-methylpentanoate hydro-lyase, EC 4.2.1.9
   2,3-Dihydroxy-3-methylvalerate → H2O + 3MOP  (cytosol)
   Genes: NBPJEL_07660

8. (2R,3S)-3-methylmalate:NAD+ oxidoreductase, EC 1.1.1.85
   NADH + CO2 + 2-Oxobutyrate ⇌ NAD + D-erythro-3-Methylmalate  (cytosol)
   Genes: NBPJEL_00430

9. (R)-2,3-Dihydroxy-3-methylbutanoate:NADP+ oxidoreductase (isomerizing), EC 1.1.1.86
   NADP + 2,3-Dihydroxy-isovalerate ⇌ NADPH + H+ + 2-Oxo-3-hydroxyisovalerate  (cytosol)
   Genes: NBPJEL_07635 or NBPJEL_07635 or NBPJEL_07635

10. pyruvate:2-oxobutanoate acetaldehydetransferase (decarboxylating), EC 2.2.1.6
   Pyruvate + H+ + 2-Oxobutyrate → CO2 + 2-Aceto-2-hydroxybutanoate  (cytosol)
   Genes: (NBPJEL_02510 or NBPJEL_07645) and (NBPJEL_02505 or NBPJEL_07650)

11. pyruvate:pyruvate acetaldehydetransferase (decarboxylating), EC 2.2.1.6, 4.1.3.18
   2 Pyruvate + H+ → CO2 + (2S)-2-hydroxy-2-methyl-3-oxobutanoate  (cytosol)
   Genes: (NBPJEL_02510 or NBPJEL_07645) and (NBPJEL_02505 or NBPJEL_07650)

12. (R)-2,3-Dihydroxy-3-methylbutanoate hydro-lyase, EC 4.2.1.9
   (2R)-2,3-dihydroxy-3-methylbutanoate → H2O + 3-Methyl-2-oxobutanoate  (cytosol)
   Genes: NBPJEL_07660

13. acetyl-CoA:3-methyl-2-oxobutanoate C-acetyltransferase (thioester-hydrolysing, carboxymethyl-forming), EC 2.3.3.13, 4.1.3.12
   H2O + Acetyl-CoA + 3-Methyl-2-oxobutanoate → CoA + H+ + 2-Isopropylmalate  (cytosol)
   Genes: NBPJEL_00415

Subsystem: Valine, leucine and isoleucine biosynthesis